One subsystem of GCF_964248465.1 (pascalaldo/bigg_models_data), a genome-scale metabolic model of an organism or community that the file does not name: 9 reactions and 7 genes.
The model file names no subsystems; reactions are grouped by the subsystem or pathway that their identifiers have in BiGG, VMH, KEGG or MetaCyc, so a group may be only a fragment of its pathway.

1. Arabinose reductase, EC 1.1.1.2, 1.1.1.21
   L-Arabinose + H+ + NADPH <=> L Arabinitol + NADP+  (cytosol)
   Genes: CLOINNGCF_964248465_19205

2. Beta glucosidase  cellobiose, EC 3.2.1.21, 3.2.1.74
   Cellobiose + H2O => 2 D-Glucose  (extracellular space)
   Genes: CLOINNGCF_964248465_04805 or CLOINNGCF_964248465_12790

3. Beta glucosidase  methyl alpha D glucoside, EC 3.2.1.21
   H2O + Alpha Methyl D glucoside => D-Glucose + Methanol  (extracellular space)
   Genes: CLOINNGCF_964248465_04805

4. Beta glucosidase, EC 3.2.1.21
   H2O + Beta Methylglucoside => D-Glucose + Methanol  (extracellular space)
   Genes: CLOINNGCF_964248465_04805

5. Glyoxalate carboligase, EC 4.1.1.47
   2 Glyoxylate + H+ => 2 Hydroxy 3 oxopropanoate + CO2  (cytosol)

6. 2 hydroxy 3 oxopropionate reductase  NAD, EC 1.1.1.60
   (R)-Glycerate + NAD+ <=> 2 Hydroxy 3 oxopropanoate + H+ + NADH  (cytosol)
   Genes: CLOINNGCF_964248465_17970

7. Inositol catabolic reactions  lumped
   2-Inosose + ATP => ADP + Dihydroxyacetone phosphate + 2 H+ + Malonate semialdehyde  (cytosol)
   Genes: CLOINNGCF_964248465_09645

8. B phosphoglucomutase, EC 5.4.2.6
   Beta D glucose 6 phosphate <=> Beta D Glucose 1 phosphate  (cytosol)
   Genes: CLOINNGCF_964248465_04835

9. Salicin 6 phosphate glucohydrolase, EC 3.2.1.86
   H2O + Salicin 6-phosphate => 2 Hydroxymethyl phenol + D-Glucose 6-phosphate  (cytosol)
   Genes: CLOINNGCF_964248465_04805 or CLOINNGCF_964248465_07150 or (CLOINNGCF_964248465_04805 and CLOINNGCF_964248465_07150)

Genes: CLOINNGCF_964248465_19205, CLOINNGCF_964248465_04805, CLOINNGCF_964248465_12790, CLOINNGCF_964248465_17970, CLOINNGCF_964248465_09645, CLOINNGCF_964248465_04835, CLOINNGCF_964248465_07150

Subsystem: Carbohydrates and related molecules